Transport, extracellular in an organism or community that the file does not name
Subsystem of GEM_coregenes_L_reuteri_in_MRS (Wannesvb/2025_GEMS_syncom_vagina), a genome-scale metabolic model of an organism or community that the file does not name. It holds 37 reactions and 21 genes.
The model file names no subsystems; reactions are grouped by the subsystem or pathway that their identifiers have in BiGG, VMH, KEGG or MetaCyc, so a group may be only a fragment of its pathway.

1. Acetaldehyde reversible transport (ACALDt)
   Acetaldehyde [extracellular space] <-> Acetaldehyde [cytosol]
   Genes: none (spontaneous)

2. N-acetyl-D-mannosamine transport via PTS (ACMANApts)
   N-Acetyl-D-mannosamine [extracellular space] + Phosphoenolpyruvate [cytosol] -> N-Acetyl-D-mannosamine 6-phosphate [cytosol] + Pyruvate [cytosol]
   Genes: GCF_002128635_1_ASM212863v1_protein_faa_WP_003664342_1 and GCF_002128635_1_ASM212863v1_protein_faa_WP_003674704_1

3. 2 oxoglutarate reversible transport via symport (AKGt2r)
   2-Oxoglutarate [extracellular space] + H+ [extracellular space] -> 2-Oxoglutarate [cytosol] + H+ [cytosol]
   Genes: GCF_000410995_1_ASM41099v1_protein_faa_WP_016496572_1

4. L arganine reversible transport via proton symport (ARGt2r)
   L-Arginine [extracellular space] + H+ [extracellular space] -> L-Arginine [cytosol] + H+ [cytosol]
   Genes: GCF_004684995_1_ASM468499v1_protein_faa_WP_122480969_1 or (GCF_004684995_1_ASM468499v1_protein_faa_WP_122480969_1 and GCF_012843635_1_ASM1284363v1_protein_faa_WP_081372314_1)

5. Benzoate transport (diffusion) (BZt)
   Benzoate [extracellular space] <-> Benzoate [cytosol]
   Genes: none (spontaneous)

6. CO2 transporter via diffusion (CO2t)
   CO2 [extracellular space] <-> CO2 [cytosol]
   Genes: none (spontaneous)

7. Cytidine transport in via sodium symport (CYTDt4)
   Cytidine [extracellular space] + Sodium [extracellular space] -> Cytidine [cytosol] + Sodium [cytosol]
   Genes: GCF_011009765_1_ASM1100976v1_protein_faa_WP_035153464_1

8. Deoxycytidine transport in via proton symport (DCYTt2)
   Deoxycytidine [extracellular space] + H+ [extracellular space] -> Deoxycytidine [cytosol] + H+ [cytosol]

9. Deoxyribose transport via ABC system (DRIBabc)
   ATP [cytosol] + Deoxyribose [extracellular space] + H2O [cytosol] -> ADP [cytosol] + Deoxyribose [cytosol] + H+ [cytosol] + Phosphate [cytosol]
   Genes: GCF_000758185_1_LTH5448_protein_faa_WP_035157013_1 or GCF_940926095_1_AMBV339_protein_faa_WP_003667492_1

10. Iron  II  transport (FE2t)
   Fe2+ [extracellular space] -> Fe2+ [cytosol]
   Genes: GCA_018376375_1_ASM1837637v1_protein_faa_MBS6420212_1 or GCF_003174955_1_ASM317495v1_protein_faa_WP_003666051_1 or GCF_020784205_1_ASM2078420v1_protein_faa_WP_016496449_1

11. Glycerol transport via channel (GLYCt)
   Glycerol [cytosol] <-> Glycerol [extracellular space]
   Genes: GCF_026183435_1_ASM2618343v1_protein_faa_WP_003664922_1

12. Glycine reversible transport via proton symport (GLYt2r)
   Glycine [extracellular space] + H+ [extracellular space] -> Glycine [cytosol] + H+ [cytosol]
   Genes: GCF_009733615_2_ASM973361v2_protein_faa_WP_122481823_1

13. H2O transport via diffusion (H2Ot)
   H2O [extracellular space] <-> H2O [cytosol]
   Genes: none (spontaneous)

14. Potassium reversible transport  via proton symport (Kt2r)
   H+ [extracellular space] + Potassium [extracellular space] -> H+ [cytosol] + Potassium [cytosol]
   Genes: GCF_001705505_1_ASM170550v1_protein_faa_WP_019253672_1 or GCF_022509405_1_ASM2250940v1_protein_faa_WP_003664702_1

15. Lactose transport via proton symport (LCTSt)
   H+ [extracellular space] + Lactose [extracellular space] -> H+ [cytosol] + Lactose [cytosol]

16. L lysine reversible transport via proton symport (LYSt2r)
   H+ [extracellular space] + L-Lysine [extracellular space] -> H+ [cytosol] + L-Lysine [cytosol]
   Genes: GCF_020785635_1_ASM2078563v1_protein_faa_WP_229392735_1

17. LYStiDF (LYSt5r)
   L-Lysine [extracellular space] <-> L-Lysine [cytosol]
   Genes: GCF_020785635_1_ASM2078563v1_protein_faa_WP_229392735_1

18. Maltose transport in via proton symport (MALTt2)
   H+ [extracellular space] + Maltose [extracellular space] -> H+ [cytosol] + Maltose [cytosol]

19. Melibiose transport in via symport (MELIBt2)
   H+ [extracellular space] + Melibiose [extracellular space] -> H+ [cytosol] + Melibiose [cytosol]

20. Sodium proton antiporter  HNA is 11 (NAt3_1)
   H+ [extracellular space] + Sodium [cytosol] -> H+ [cytosol] + Sodium [extracellular space]
   Genes: GCF_003175015_1_ASM317501v1_protein_faa_WP_109883797_1 or GCF_020023775_1_ASM2002377v1_protein_faa_WP_223659383_1

21. NMN permease (NMNP)
   NMN [extracellular space] -> NMN [cytosol]
   Genes: GCF_020785505_1_ASM2078550v1_protein_faa_WP_011953584_1

22. Pantothenate reversible transport via proton symport (PNTOt2)
   H+ [extracellular space] + (R)-Pantothenate [extracellular space] -> H+ [cytosol] + (R)-Pantothenate [cytosol]

23. Putrescine/ornithine antiporter (PTRCORNt7)
   Ornithine [cytosol] + Putrescine [extracellular space] <-> Ornithine [extracellular space] + Putrescine [cytosol]
   Genes: GCF_003174815_1_ASM317481v1_protein_faa_WP_012390508_1

24. Spermidine transport in via proton antiport (SPMDt3i)
   H+ [extracellular space] + Spermidine [cytosol] -> H+ [cytosol] + Spermidine [extracellular space]
   Genes: GCF_003175115_1_ASM317511v1_protein_faa_WP_134907850_1

25. Thymidine transport in via sodium symport (THMDt4)
   Sodium [extracellular space] + Thymidine [extracellular space] -> Sodium [cytosol] + Thymidine [cytosol]
   Genes: GCF_011009765_1_ASM1100976v1_protein_faa_WP_035153464_1

Boundary reactions, cytosol, both ways: (R)-Propane-1,2-diol; N-Acetyl-L-glutamate; D-Aspartate; L-Citrulline.

Boundary reactions, extracellular space, both ways: D Arabinose; D-Glucosamine 6-phosphate; Glycolaldehyde; Guanine; Octadecenoate (n-C18:1); L Sorbose C6H12O6; Urea; L-Homoserine.

Genes: GCF_002128635_1_ASM212863v1_protein_faa_WP_003664342_1, GCF_002128635_1_ASM212863v1_protein_faa_WP_003674704_1, GCF_000410995_1_ASM41099v1_protein_faa_WP_016496572_1, GCF_004684995_1_ASM468499v1_protein_faa_WP_122480969_1, GCF_012843635_1_ASM1284363v1_protein_faa_WP_081372314_1, GCF_011009765_1_ASM1100976v1_protein_faa_WP_035153464_1, GCF_000758185_1_LTH5448_protein_faa_WP_035157013_1, GCF_940926095_1_AMBV339_protein_faa_WP_003667492_1, GCA_018376375_1_ASM1837637v1_protein_faa_MBS6420212_1, GCF_003174955_1_ASM317495v1_protein_faa_WP_003666051_1, GCF_020784205_1_ASM2078420v1_protein_faa_WP_016496449_1, GCF_026183435_1_ASM2618343v1_protein_faa_WP_003664922_1, GCF_009733615_2_ASM973361v2_protein_faa_WP_122481823_1, GCF_001705505_1_ASM170550v1_protein_faa_WP_019253672_1, GCF_022509405_1_ASM2250940v1_protein_faa_WP_003664702_1, GCF_020785635_1_ASM2078563v1_protein_faa_WP_229392735_1, GCF_003175015_1_ASM317501v1_protein_faa_WP_109883797_1, GCF_020023775_1_ASM2002377v1_protein_faa_WP_223659383_1, GCF_020785505_1_ASM2078550v1_protein_faa_WP_011953584_1, GCF_003174815_1_ASM317481v1_protein_faa_WP_012390508_1, GCF_003175115_1_ASM317511v1_protein_faa_WP_134907850_1